AGORA2 Klebsiella pneumoniae VAKPC280: Pentose and glucuronate interconversions
Organism: Klebsiella pneumoniae VAKPC280
33 reactions and 67 genes.
Reactions are grouped by the subsystem they have in other AGORA2 strains.

1. 2-dehydro-3-deoxy-D-pentonate aldolase (2DDPENGAL)
   2-Dehydro-3-deoxy-L-pentonate <-> glycolaldehyde + Pyruvate  (cytoplasm)
   Genes: WP_002887558.1 or WP_004151527.1

2. 2-Dehydro-3-deoxy-D-fuconate glycolaldehyde (DHDOFGA)
   2-Dehydro-3-deoxy-D-fuconate <-> (R)-lactaldehyde + Pyruvate  (cytoplasm)
   Genes: WP_002887558.1 or WP_004151527.1

3. lacaldehyde reductase (R-propane-1,2-diol forming) (LCARR), EC 1.1.1.77
   proton + (R)-lactaldehyde + Nicotinamide adenine dinucleotide - reduced <-> (R)-propane-1,2-diol + Nicotinamide adenine dinucleotide  (cytoplasm)
   Genes: WP_004151075.1 or WP_002882871.1 or HK41_RS18220

4. Lacaldehyde reductase (R-propane-1,2-diol forming), NADPH (LCARRy), EC 1.1.1.21
   proton + (R)-lactaldehyde + Nicotinamide adenine dinucleotide phosphate - reduced <-> (R)-propane-1,2-diol + Nicotinamide adenine dinucleotide phosphate  (cytoplasm)
   Genes: HK41_RS17960

5. arabinose-5-phosphate isomerase (A5PISO), EC 5.3.1.13
   D-ribulose 5-phosphate(2-) <-> D-Arabinose 5-phosphate  (cytoplasm)
   Genes: HK41_RS00910

6. ATP:D-arabinose 5-phosphotransferase (ARABDPT)
   D-Arabinose + ATP <-> ADP + D-Arabinose 5-phosphate + proton  (cytoplasm)
   Genes: HK41_RS18945 or HK41_RS16130

7. D-arabitol dehydrogenase (ABTDG), EC 1.1.1.11
   D-Arabitol + Nicotinamide adenine dinucleotide <-> proton + Nicotinamide adenine dinucleotide - reduced + D-xylulose  (cytoplasm)
   Genes: WP_002912678.1 or HK41_RS02275 or HK41_RS02275 or WP_002912678.1

8. xylose isomerase (XYLI1), EC 5.3.1.5
   aldehydo-D-xylose <-> D-xylulose  (cytoplasm)
   Genes: WP_002891476.1 or HK41_RS20965 or WP_002923185.1 or HK41_RS07650 or WP_002922139.1 or WP_002914200.1 or WP_002884631.1 or HK41_RS08780

9. L-arabinitol:NADP oxidoreductase (ABTOXy), EC 1.1.1.21
   L-arabinitol + Nicotinamide adenine dinucleotide phosphate <-> L-arabinose + proton + Nicotinamide adenine dinucleotide phosphate - reduced  (cytoplasm)

10. L-arabinose isomerase (ARAI), EC 5.3.1.4
   L-arabinose <-> L-Ribulose  (cytoplasm)
   Genes: WP_002888357.1 or HK41_RS15480 or HK41_RS10100 or HK41_RS22305 or WP_002903312.1

11. altronate hydrolase (ALTRH), EC 4.2.1.7
   D-Altronate -> 2-Dehydro-3-deoxy-D-gluconate + Water  (cytoplasm)
   Genes: WP_002917898.1 or HK41_RS13605

12. 2-dehydro-3-deoxygluconokinase (DDGLK), EC 2.7.1.178, 2.7.1.45
   2-Dehydro-3-deoxy-D-gluconate + ATP -> 2-Dehydro-3-deoxy-D-gluconate 6-phosphate + ADP + proton  (cytoplasm)
   Genes: HK41_RS24105

13. 2-deoxy-D-gluconate 3-dehydrogenase (DGC3D2)
   2-Dehydro-3-deoxy-D-gluconate + Nicotinamide adenine dinucleotide <-> 2,5-Diketo-3-deoxy-D-gluconate + proton + Nicotinamide adenine dinucleotide - reduced  (cytoplasm)
   Genes: HK41_RS17710 or WP_002916003.1 or WP_002901621.1 or HK41_RS16585

14. ATP:D-glucuronate 1-phosphotransferase (DGRNTPT)
   ATP + D-glucuronate <-> 1-Phospho-alpha-D-glucuronate + ADP  (cytoplasm)
   Genes: HK41_RS02255

15. 2-dehydro-L-gulonate reductase (NADPH) (DHGR)
   2-Dehydro-L-gulonate + proton + Nicotinamide adenine dinucleotide phosphate - reduced <-> L-Idonate + Nicotinamide adenine dinucleotide phosphate  (cytoplasm)
   Genes: WP_002908287.1 or WP_002908285.1

16. 2-deoxy-D-gluconate 3-dehydrogenase (DOGDH)
   2-Deoxy-D-gluconate + Nicotinamide adenine dinucleotide <-> 3-Dehydro-2-deoxy-D-gluconate + proton + Nicotinamide adenine dinucleotide - reduced  (cytoplasm)
   Genes: HK41_RS17710 or HK41_RS16585 or WP_002916003.1 or WP_002901621.1

17. D ribose aldose ketose isomerase (DRIBI)
   D-ribose <-> D-ribulose  (cytoplasm)
   Genes: HK41_RS16680

18. ribitol dehydrogenase (RBTDG), EC 1.1.1.56
   Nicotinamide adenine dinucleotide + D-ribitol <-> proton + Nicotinamide adenine dinucleotide - reduced + D-ribulose  (cytoplasm)
   Genes: HK41_RS02260 or HK41_RS02260

19. L-Galactono-1,4-lactone:oxygen 3-oxidoreductase (GLACOR)
   L-Galactono-1,4-lactone + O2 <-> L-ascorbate + Hydrogen peroxide + proton  (cytoplasm)
   Genes: WP_002883453.1

20. D-Galactono-1,4-lactone hydroxyacylhydrolase (GLHAH)
   gamma-D-Galactonolactone + Water <-> D-Galactonate + proton  (cytoplasm)
   Genes: WP_002889433.1 or WP_002910438.1

21. ATP:D-galacturonate 1-phosphotransferase (GLRNTPT)
   ATP + D-Galacturonate <-> ADP + D-Galacturonate 1-phosphate  (cytoplasm)
   Genes: WP_002912442.1

22. glucuronate isomerase (D-glucuronate) (GUI1), EC 5.3.1.12
   D-glucuronate <-> D-Fructuronate  (cytoplasm)
   Genes: WP_002917899.1 or HK41_RS13600

23. Mannonate oxidoreductase (MANAO), EC 1.1.1.57
   D-Mannonate + Nicotinamide adenine dinucleotide <-> D-Fructuronate + proton + Nicotinamide adenine dinucleotide - reduced  (cytoplasm)
   Genes: WP_004151120.1 or WP_002903726.1 or HK41_RS10635

24. glucuronate isomerase (D-galacturonate) (GUI2), EC 5.3.1.12
   D-Galacturonate <-> D-Tagaturonate  (cytoplasm)
   Genes: HK41_RS13600 or WP_002917899.1

25. tagaturonate reductase (TAGURr), EC 1.1.1.58
   D-Altronate + Nicotinamide adenine dinucleotide <-> proton + Nicotinamide adenine dinucleotide - reduced + D-Tagaturonate  (cytoplasm)
   Genes: HK41_RS13380 or WP_002904602.1 or WP_002887601.1 or HK41_RS16090

26. 3-keto-L-gulonate 6-phosphate decarboxylase (KG6PDC), EC 4.1.1.85
   3-keto-L-gulonate-6-phosphate + proton -> Carbon dioxide + L-Xylulose 5-phosphate  (cytoplasm)
   Genes: HK41_RS19670

27. L-ribulose-5-phosphate 3-epimerase (RB5PE)
   L-Ribulose 5-phosphate <-> L-Xylulose 5-phosphate  (cytoplasm)
   Genes: HK41_RS19675 or WP_002914015.1 or HK41_RS24420

28. D-mannonate hydrolyase (MNNH), EC 4.2.1.8
   D-Mannonate -> 2-Dehydro-3-deoxy-D-gluconate + Water  (cytoplasm)
   Genes: WP_002912952.1 or HK41_RS00845 or WP_002918448.1 or HK41_RS01965 or HK41_RS03530

29. ATP:D-ribulose-5-phosphate 1-phosphotransferase (PRKIN), EC 2.7.1.19
   ATP + D-ribulose 5-phosphate(2-) <-> ADP + proton + D-Ribulose 1,5-bisphosphate  (cytoplasm)
   Genes: WP_002920153.1 or HK41_RS15860

30. L-ribulose-phosphate 4-epimerase (RBP4E), EC 5.1.3.4
   L-Ribulose 5-phosphate <-> D-xylulose 5-phosphate(2-)  (cytoplasm)
   Genes: HK41_RS15485 or WP_002888353.1 or WP_002885687.1

31. Rhamnulokinase (RMK2), EC 2.7.1.5
   ATP + L-xylulose <-> ADP + proton + L-Xylulose 1-phosphate  (cytoplasm)
   Genes: WP_002882885.1 or HK41_RS06505

32. UDP-glucose 4,6-hydro-lyase (UDP-4-dehydro-6-deoxy-D-glucose-forming) (UDPG46HL)
   UDPglucose <-> Water + UDP-4-dehydro-6-deoxy-D-glucose  (cytoplasm)
   Genes: WP_002918448.1 or WP_002912952.1 or HK41_RS00845 or HK41_RS01965

33. UDPglucoseNAD+ oxidoreductase (UDPGDr), EC 1.1.1.22
   Water + 2 Nicotinamide adenine dinucleotide + UDPglucose <-> 3 proton + 2 Nicotinamide adenine dinucleotide - reduced + UDP-D-glucuronate  (cytoplasm)
   Genes: WP_004175261.1 or HK41_RS18725

Genes: WP_002887558.1, WP_004151527.1, HK41_RS00910, WP_002912678.1, HK41_RS02275, WP_002917898.1, HK41_RS13605, HK41_RS18945, HK41_RS16130, WP_002888357.1, HK41_RS15480, HK41_RS10100, HK41_RS22305, WP_002903312.1, HK41_RS24105, HK41_RS17710, WP_002916003.1, WP_002901621.1, HK41_RS16585, HK41_RS02255, WP_002908287.1, WP_002908285.1, HK41_RS16680, WP_002883453.1, WP_002889433.1, WP_002910438.1, WP_002912442.1, WP_002917899.1, HK41_RS13600, HK41_RS19670, WP_004151075.1, WP_002882871.1, HK41_RS18220, HK41_RS17960, WP_004151120.1, WP_002903726.1, HK41_RS10635, WP_002912952.1, HK41_RS00845, WP_002918448.1, HK41_RS01965, HK41_RS03530, WP_002920153.1, HK41_RS15860, HK41_RS19675, WP_002914015.1, HK41_RS24420, HK41_RS15485, WP_002888353.1, WP_002885687.1, HK41_RS02260, WP_002882885.1, HK41_RS06505, HK41_RS13380, WP_002904602.1, WP_002887601.1, HK41_RS16090, WP_004175261.1, HK41_RS18725, WP_002891476.1, HK41_RS20965, WP_002923185.1, HK41_RS07650, WP_002922139.1, WP_002914200.1, WP_002884631.1, HK41_RS08780